Urea cycle in Escherichia coli KTE121
Subsystem of AGORA2 Escherichia coli KTE121, a genome-scale metabolic model of Escherichia coli KTE121, version 2.01. It holds 9 reactions and 21 genes.

1. N-acetylglutamate synthase, EC 2.3.1.1
   Acetyl-CoA + L-glutamate → N-acetyl-L-glutamate(2-) + CoA + H+  (cytosol)
   Genes: 1182711.3.2503_1.peg

2. Acetylornithine deacetylase, reversible, EC 3.5.1.14, 3.5.1.16
   N(2)-acetyl-L-ornithine + H2O ⇌ Acetate + Ornithine  (cytosol)
   Genes: 1182711.3.1285_10.peg or 1182711.3.2329_14.peg or 1182711.3.3185_8.peg or 1182711.3.765_14.peg

3. Glycine Amidinotransferase, Cytosolic, EC 2.1.4.1
   L-arginine + Glycine ⇌ guanidinoacetic acid + Ornithine  (cytosol)
   Genes: A1Y9_RS03640 or A1Y9_RS06185 or WP_001003734.1 or A1Y9_RS14780 or A1Y9_RS23635

4. ornithine carbamoyltransferase, EC 2.1.3.3
   Carbamoyl phosphate + Ornithine ⇌ L-citrulline + H+ + phosphate  (cytosol)
   Genes: 1182711.3.4251_21.peg

5. Ornithine Decarboxylase, EC 4.1.1.17
   H+ + Ornithine → CO2 + Putrescine  (cytosol)
   Genes: (WP_001550799.1 or WP_000839794.1 or A1Y9_RS11985 or A1Y9_RS00510) or (A1Y9_RS12750 or WP_001551577.1)

6. Spermidine Synthase, EC 2.5.1.16
   S-Adenosylmethioninamine + Putrescine → 5-Methylthioadenosine + H+ + Spermidine  (cytosol)
   Genes: WP_000818425.1 or A1Y9_RS03095

7. N-acetyl-g-glutamyl-phosphate reductase, EC 1.2.1.38
   2-acetamido-5-oxopentanoate + NADP+ + phosphate ⇌ N-acetyl-L-gamma-glutamyl phosphate(3-) + H+ + NADPH  (cytosol)
   Genes: 1182711.3.3939_5.peg

8. L-Glutamate 5-Semialdehyde Dehydratase (Spontaneous)
   L-Glutamate 5-semialdehyde → 1-Pyrroline-5-carboxylate + H2O + H+  (cytosol)

9. L-Glutamine:Pyruvate Aminotransferase, EC 2.6.1.15
   L-glutamine + Pyruvate → 2-oxoglutaramate + L-alanine  (cytosol)
   Genes: WP_001551026.1